Organism: Saccharomyces cerevisiae S288C
Source: YMDB

## Proteins
Probable 1-acyl-sn-glycerol-3-phosphate acyltransferase (SLC1, YDL052C, P33333); Glycerol-3-phosphate O-acyltransferase 1 (GPT1, YBL011W, P32784); Glycerol-3-phosphate O-acyltransferase 2 (GPT2, YKR067W, P36148); Lysophospholipid acyltransferase (ALE1, YOR175C, Q08548); CDP-diacylglycerol--glycerol-3-phosphate 3-phosphatidyltransferase (PGS1, YCL004W, P25578); Phosphatidate cytidylyltransferase (CDS1, YBR029C, P38221); Cardiolipin synthase (CRD1, YDL142C, Q07560); Lipase 5 (TGL5, YOR081C, Q12043); Lipase 4 (TGL4, YKR089C, P36165); Phosphatidylglycerophosphatase GEP4, mitochondrial (GEP4, YHR100C, P38812); Taz1p (N1NWI7); Cld1p (N1P9W4); Mitochondrial distribution and morphology protein 35 (MDM35, YKL053C-A, O60200); Mitochondrial distribution and morphology protein 10 (MDM10, YAL010C, P18409); Maintenance of mitochondrial morphology protein 1 (MMM1, YLL006W, P41800); Mitochondrial distribution and morphology protein 34 (MDM34, YGL219C, P53083); Phosphatidate cytidylyltransferase, mitochondrial (TAM41, YGR046W, P53230); Protein UPS1, mitochondrial (UPS1, YLR193C, Q05776); Lysophosphatidic acid:oleoyl-CoA acyltransferase 1 (LOA1, YPR139C, Q06508); Mitochondrial distribution and morphology protein 12 (MDM12, YOL009C, Q92328)

## Metabolites
Coenzyme A; Glycerol 3-phosphate; Pyrophosphate; LPA(16:0/0:0); Cytidine triphosphate; Palmityl-CoA; Dihydroxyacetone phosphate; Cytidine monophosphate; NADPH; NADP; hexadec-2-enoyl-CoA; palmitoyl-CoA; hydron; water; phosphate; PA(16:0/16:1(9Z)); CL(16:1(9Z)/16:1(11Z)/18:1(9Z)/22:1(11Z)); 1-MLCL(0:0/16:0/16:0/16:0); 2-MLCL(16:0/16:0/16:0/0:0); CDP-DG(16:0/16:0); CDP-DG(16:1(9Z)/16:1(11Z)); PA(16:1(9Z)/16:1(11Z)); PGP(16:1(9Z)/16:1(11Z)); PG(16:1(9Z)/16:1(11Z)); Glycerone phosphate

## Reactions of these enzymes among the pathway's metabolites
1. PA(16:1(9Z)/16:1(11Z)) + Hydrogen Ion + Cytidine triphosphate => Pyrophosphate + CDP-DG(16:1(9Z)/16:1(11Z)); enzyme: Phosphatidate cytidylyltransferase (CDS1), Phosphatidate cytidylyltransferase, mitochondrial (TAM41)
2. CDP-DG(16:1(9Z)/16:1(11Z)) + Glycerol 3-phosphate => PGP(16:1(9Z)/16:1(11Z)) + Hydrogen Ion + Cytidine monophosphate; enzyme: CDP-diacylglycerol--glycerol-3-phosphate 3-phosphatidyltransferase (PGS1)
3. PGP(16:1(9Z)/16:1(11Z)) + Water => Phosphate + PG(16:1(9Z)/16:1(11Z)); enzyme: Phosphatidylglycerophosphatase GEP4, mitochondrial (GEP4)
4. PG(16:1(9Z)/16:1(11Z)) + CDP-DG(16:0/16:0) => Cytidine monophosphate + Hydrogen Ion + CL(16:1(9Z)/16:1(11Z)/18:1(9Z)/22:1(11Z)); enzyme: Cardiolipin synthase (CRD1)
5. CL(16:1(9Z)/16:1(11Z)/18:1(9Z)/22:1(11Z)) => 1-MLCL(0:0/16:0/16:0/16:0); enzyme: Cld1p (N1P9W4)
6. 2-MLCL(16:0/16:0/16:0/0:0) => CL(16:1(9Z)/16:1(11Z)/18:1(9Z)/22:1(11Z)); enzyme: Taz1p (N1NWI7)

Pathway: Cardiolipin Biosynthesis CL(16:1(9Z)/16:1(11Z)/18:1(9Z)/22:1(11Z)) (PW012832)